One subsystem of Path2Models BMID000000142595, a genome-scale metabolic model of Streptococcus dysgalactiae subsp. equisimilis (strain ATCC 12394 / D166B): 8 reactions and 4 genes.
The model assigns no subsystems; reactions are grouped by the KEGG pathway of their KEGG reaction, so a group may be only a fragment of its pathway. Arrows are two-way because the pipeline did not curate directions.

reaction | equation | compartment | EC | gene rule | PMID
ATP:pyridoxal 5'-phosphotransferase | H(+) + pyridoxamine 5'-phosphate(1-) + ADP ⇌ ATP + pyridoxaminium(1+) | intracellular | 2.7.1.35 | SDE12394_01500 or SDE12394_05725 | -
pyridoxamine-5'-phosphate phosphohydrolase | H2O + pyridoxamine 5'-phosphate(1-) ⇌ pyridoxaminium(1+) + phosphate | intracellular | 3.1.3.74 | SDE12394_01500 or SDE12394_05725 | -
ATP:pyridoxine 5'-phosphotransferase | H(+) + pyridoxine 5'-phosphate(2-) + ADP ⇌ ATP + pyridoxine | intracellular | 2.7.1.-, 2.7.1.35 | SDE12394_01500 or SDE12394_05725 | -
pyridoxine-5'-phosphate phosphohydrolase | H2O + pyridoxine 5'-phosphate(2-) ⇌ pyridoxine + phosphate | intracellular | 3.1.3.74 | SDE12394_01500 or SDE12394_05725 | -
O-Phospho-4-hydroxy-L-threonine phospho-lyase (adding water) | H2O + 4-(phosphonooxy)-L-threonine ⇌ 4-hydroxy-L-threonine + phosphate | intracellular | 4.2.3.1 | SDE12394_00240 | -
O-Phospho-4-hydroxy-L-threonine:2-oxoglutarate aminotransferase | 2-oxoglutarate + 4-(phosphonooxy)-L-threonine ⇌ (R)-3-hydroxy-2-oxo-4-(phosphonatoooxy)butanoate + L-glutamate | intracellular | 2.6.1.52 | SDE12394_02200 | -
ATP:pyridoxal 5'-phosphotransferase | H(+) + pyridoxal 5'-phosphate + ADP ⇌ ATP + pyridoxal | intracellular | 2.7.1.35 | SDE12394_01500 or SDE12394_05725 | -
pyridoxal-5'-phosphate phosphohydrolase | pyridoxal + phosphate ⇌ pyridoxal 5'-phosphate + H2O | intracellular | 3.1.3.74 | SDE12394_01500 or SDE12394_05725 | -

Subsystem: Vitamin B6 metabolism